One subsystem of Path2Models BMID000000142001, a genome-scale metabolic model of Vulcanisaeta moutnovskia (strain 768-28): 60 reactions and 99 genes.
The model assigns no subsystems; reactions are grouped by the KEGG pathway of their KEGG reaction, so a group may be only a fragment of its pathway. Arrows are two-way because the pipeline did not curate directions.

1. ATP:pyruvate 2-O-phosphotransferase, EC 2.7.1.40
   pyruvate + ATP <-> H(+) + ADP + phosphoenolpyruvate  (intracellular)
   Genes: pyk [VMUT_1565] or VMUT_RS02325 [VMUT_0443] or MetaCyc_GHEG_1597_MONOMER

2. GTP:pyruvate 2-O-phosphotransferase, EC 2.7.1.40
   H(+) + pyruvate + GTP <-> H(+) + GDP(2-) + phosphoenolpyruvate  (intracellular)
   Genes: pyk [VMUT_1565] or VMUT_RS02325 [VMUT_0443]

3. 2'-Deoxyguanosine 5'-diphosphate:oxidized-thioredoxin 2'-oxidoreductase, EC 1.17.4.1
   thioredoxin + GDP(2-) <-> thioredoxin disulfide + H2O + dGDP  (intracellular)
   Genes: VMUT_RS12435 [VMUT_0644] or MetaCyc_GHEG_658_MONOMER

4. ATP:dGDP phosphotransferase, EC 2.7.4.6
   H(+) + ATP + dGDP <-> dGTP(3-) + ADP  (intracellular)
   Genes: VMUT_RS02325 [VMUT_0443] or pyk [VMUT_1565] or MetaCyc_GHEG_455_MONOMER

5. Deoxyguanosine 5'-triphosphate:DNA deoxynucleotidyltransferase (DNA-directed), EC 2.7.7.7
   diphosphate(3-) + DNA <-> dGTP(3-) + DNA  (intracellular)
   Genes: VMUT_RS01460 [VMUT_0275] or VMUT_RS09205 [VMUT_1783] or VMUT_RS10960 [VMUT_2121]

6. 2'-Deoxyguanosine 5'-triphosphate diphosphohydrolase, EC 3.5.4.25, 3.6.1.-, 3.6.1.19, 3.6.1.23, 3.6.1.55, 3.6.1.56
   H2O + dGTP(3-) <-> H(+) + diphosphate(3-) + dGMP(2-)  (intracellular)
   Genes: VMUT_RS09140 [VMUT_1771]

7. 2'-Deoxyguanosine 5'-monophosphate phosphohydrolase, EC 3.1.3.2, 3.1.3.31, 3.1.3.5, 3.1.3.6, 3.6.1.11
   H2O + dGMP(2-) <-> 2'-deoxyguanosine + phosphate  (intracellular)
   Genes: surE [VMUT_2112]

8. ATP:deoxyguanosine 5'-phosphotransferase, EC 2.7.1.113, 2.7.1.74
   H(+) + dGMP(2-) + ADP <-> ATP + 2'-deoxyguanosine  (intracellular)
   Genes: surE [VMUT_2112]

9. 5-phosphoribosylamine:diphosphate phospho-alpha-D-ribosyltransferase (glutamate-amidating), EC 2.4.2.14
   H2O + L-glutamine zwitterion + 5-phosphoribosyl diphosphate <-> diphosphate(3-) + 5-phosphonato-D-ribosylaminium(1-) + L-glutamate  (intracellular)
   Genes: VMUT_RS10010 [VMUT_1936] or VMUT_RS10015 [VMUT_1937] or MetaCyc_GHEG_1974_MONOMER or MetaCyc_GHEG_1975_MONOMER

10. Xanthosine-5'-phosphate:L-glutamine amido-ligase (AMP-forming), EC 6.3.4.1, 6.3.5.2
   H2O + 5'-xanthylate(2-) + ATP + L-glutamine zwitterion <-> 2 H(+) + diphosphate(3-) + GMP(3-) + AMP + L-glutamate  (intracellular)
   Genes: VMUT_RS07410 [VMUT_1437] or VMUT_RS07415 [VMUT_1438] or MetaCyc_GHEG_1445_MONOMER or MetaCyc_GHEG_1466_MONOMER or MetaCyc_GHEG_1467_MONOMER or MetaCyc_GHEG_1499_MONOMER or MetaCyc_GHEG_2213_MONOMER

11. 5'-Phosphoribosylformylglycinamide:L-glutamine amido-ligase (ADP-forming), EC 6.3.5.3
   H2O + ATP + L-glutamine zwitterion + N(2)-formyl-N(1)-(5-phospho-D-ribosyl)glycinamide(2-) <-> H(+) + 2-(Formamido)-N1-(5-prime-phosphoribosyl)acetamidine + ADP + L-glutamate + phosphate  (intracellular)
   Genes: purL [VMUT_1935] or purQ [VMUT_1942] or MetaCyc_GHEG_1973_MONOMER or MetaCyc_GHEG_1980_MONOMER or MetaCyc_GHEG_1981_MONOMER

12. 2-(Formamido)-N1-(5-phosphoribosyl)acetamidine cyclo-ligase (ADP-forming), EC 6.3.3.1
   H(+) + ATP + 2-(Formamido)-N1-(5-prime-phosphoribosyl)acetamidine <-> H(+) + 5-amino-1-(5-phosphonato-D-ribosyl)imidazol-3-ium + ADP + phosphate  (intracellular)
   Genes: purM [VMUT_1938] or MetaCyc_GHEG_1976_MONOMER

13. 5-amino-1-(5-phospho-D-ribosyl)imidazole:carbon-dioxide ligase (ADP-forming), EC 6.3.4.18
   2 H(+) + 5-carboxylatoamino-1-(5-O-phosphonato-D-ribosyl)imidazole(3-) + ADP + phosphate <-> ATP + 5-amino-1-(5-phosphonato-D-ribosyl)imidazol-3-ium + bicarbonate  (intracellular)
   Genes: VMUT_RS09995 [VMUT_1933]

14. 1-(5-phospho-D-ribosyl)-5-amino-4-imidazolecarboxylate carboxy-lyase, EC 4.1.1.21
   2 H(+) + 5-amino-1-(5-phosphonato-D-ribosyl)imidazole-4-carboxylate <-> CO(2) + 5-amino-1-(5-phosphonato-D-ribosyl)imidazol-3-ium  (intracellular)
   Genes: MetaCyc_GHEG_1971_MONOMER or MetaCyc_GHEG_1972_MONOMER

15. ATP:carbamate phosphotransferase, EC 2.7.2.2
   2 H(+) + carbamoyl phosphate(2-) + ADP <-> CO(2) + NH4(+) + ATP  (intracellular)
   Genes: VMUT_RS08270 [VMUT_1603] or MetaCyc_GHEG_1636_MONOMER

16. allantoate amidinohydrolase (decarboxylating), EC 3.5.3.9
   2 H(+) + H2O + allantoate <-> CO(2) + NH4(+) + (S)-2-ureidoglycine  (intracellular)
   Genes: MetaCyc_GHEG_1183_MONOMER

17. Xanthosine-5'-phosphate:ammonia ligase (AMP-forming), EC 6.3.4.1, 6.3.5.2
   2 H(+) + diphosphate(3-) + GMP(3-) + AMP <-> NH4(+) + 5'-xanthylate(2-) + ATP  (intracellular)
   Genes: VMUT_RS07410 [VMUT_1437] or VMUT_RS07415 [VMUT_1438] or MetaCyc_GHEG_1466_MONOMER

18. Xanthosine 5'-phosphate phosphohydrolase, EC 3.1.3.5
   H2O + 5'-xanthylate(2-) <-> xanthosine + phosphate  (intracellular)
   Genes: surE [VMUT_2112] or MetaCyc_GHEG_2285_MONOMER

19. XTP pyrophosphohydrolase, EC 3.6.1.-, 3.6.1.19
   H(+) + diphosphate(3-) + 5'-xanthylate(2-) <-> XTP(3-) + H2O  (intracellular)
   Genes: VMUT_RS09140 [VMUT_1771]

20. Guanosine 5'-monophosphate phosphohydrolase, EC 3.1.3.1, 3.1.3.2, 3.1.3.25, 3.1.3.31, 3.1.3.5, 3.1.3.6, 3.6.1.11
   guanosine + phosphate <-> GMP(3-) + H2O  (intracellular)
   Genes: surE [VMUT_2112] or MetaCyc_GHEG_2285_MONOMER

21. GTP diphosphohydrolase (diphosphate-forming), EC 3.5.4.25, 3.6.1.19, 3.6.1.55, 3.6.1.8, 3.6.1.9
   H2O + GTP <-> H(+) + diphosphate(3-) + GMP(3-)  (intracellular)
   Genes: VMUT_RS09140 [VMUT_1771]

22. GMP:diphosphate 5-phospho-alpha-D-ribosyltransferase, EC 2.4.2.22, 2.4.2.7, 2.4.2.8
   guanine + 5-phosphoribosyl diphosphate <-> diphosphate(3-) + GMP(3-)  (intracellular)
   Genes: VMUT_RS01950 [VMUT_0369] or VMUT_RS10060 [VMUT_1946]

23. ATP diphosphate-lyase (cyclizing; 3',5'-cyclic-AMP-forming), EC 4.6.1.1
   ATP <-> diphosphate(3-) + 3',5'-cyclic AMP(1-)  (intracellular)
   Genes: cyaB [VMUT_1775] or MetaCyc_GHEG_1812_MONOMER

24. ATP:polynucleotide adenylyltransferase, EC 2.7.7.19, 2.7.7.48, 2.7.7.6
   ATP + A 3'-phosphopolynucleotide <-> diphosphate(3-) + A 3'-phosphopolynucleotide  (intracellular)
   Genes: VMUT_RS04975 [VMUT_0962] or VMUT_RS04995 [VMUT_0966] or spt4 [VMUT_1128] or VMUT_RS06295 [VMUT_1216] or VMUT_RS07550 [VMUT_1465] or VMUT_1689 or VMUT_RS10580 [VMUT_2046] or VMUT_RS10635 [VMUT_2057] or VMUT_RS10640 [VMUT_2058] or rpoA1 [VMUT_2059] or rpoA2 [VMUT_2060] or VMUT_RS10850 [VMUT_2099] or VMUT_RS02430 [VMUT_0464] or VMUT_RS12010 [VMUT_2320]

25. GTP:RNA guanylyltransferase (DNA-directed), EC 2.7.7.48, 2.7.7.6
   A 3'-phosphopolynucleotide + GTP <-> diphosphate(3-) + A 3'-phosphopolynucleotide  (intracellular)
   Genes: VMUT_RS04975 [VMUT_0962] or VMUT_RS04995 [VMUT_0966] or spt4 [VMUT_1128] or VMUT_RS06295 [VMUT_1216] or VMUT_RS07550 [VMUT_1465] or VMUT_1689 or VMUT_RS10580 [VMUT_2046] or VMUT_RS10635 [VMUT_2057] or VMUT_RS10640 [VMUT_2058] or rpoA1 [VMUT_2059] or rpoA2 [VMUT_2060] or VMUT_RS10850 [VMUT_2099] or VMUT_RS02430 [VMUT_0464] or VMUT_RS12010 [VMUT_2320]

26. Deoxyadenosine 5'-triphosphate:DNA deoxynucleotidyltransferase (DNA-directed), EC 2.7.7.7
   diphosphate(3-) + DNA <-> dATP + DNA  (intracellular)
   Genes: VMUT_RS01460 [VMUT_0275] or VMUT_RS09205 [VMUT_1783] or VMUT_RS10960 [VMUT_2121]

27. ATP:dADP phosphotransferase, EC 2.7.4.6
   ATP + dADP <-> dATP + ADP  (intracellular)
   Genes: VMUT_RS02325 [VMUT_0443] or pyk [VMUT_1565] or MetaCyc_GHEG_455_MONOMER

28. dATP:pyruvate 2-O-phosphotransferase, EC 2.7.1.40
   pyruvate + dATP <-> H(+) + dADP + phosphoenolpyruvate  (intracellular)
   Genes: pyk [VMUT_1565] or VMUT_RS02325 [VMUT_0443]

29. 2'-Deoxyadenosine 5'-diphosphate:oxidized-thioredoxin 2'-oxidoreductase, EC 1.17.4.1
   thioredoxin + ADP <-> thioredoxin disulfide + H2O + dADP  (intracellular)
   Genes: VMUT_RS12435 [VMUT_0644] or MetaCyc_GHEG_658_MONOMER

30. ATP:dAMP phosphotransferase, EC 2.7.4.11, 2.7.4.3
   dADP + ADP <-> ATP + dAMP  (intracellular)
   Genes: VMUT_RS03715 [VMUT_0719]

31. 2'-Deoxyadenosine 5'-monophosphate phosphohydrolase, EC 3.1.3.5
   H2O + dAMP <-> 2'-deoxyadenosine + phosphate  (intracellular)
   Genes: surE [VMUT_2112]

32. ATP:deoxyadenosine 5'-phosphotransferase, EC 2.7.1.74, 2.7.1.76
   H(+) + dAMP + ADP <-> ATP + 2'-deoxyadenosine  (intracellular)
   Genes: surE [VMUT_2112]

33. dGTP:pyruvate 2-O-phosphotransferase, EC 2.7.1.40
   pyruvate + dGTP(3-) <-> H(+) + dGDP + phosphoenolpyruvate  (intracellular)
   Genes: pyk [VMUT_1565] or VMUT_RS02325 [VMUT_0443]

34. AMP:diphosphate phospho-D-ribosyltransferase, EC 2.4.2.7, 2.4.2.8
   adenine + 5-phosphoribosyl diphosphate <-> diphosphate(3-) + AMP  (intracellular)
   Genes: VMUT_RS01950 [VMUT_0369] or VMUT_RS10060 [VMUT_1946]

35. ATP:sulfate adenylyltransferase, EC 2.7.7.4
   H(+) + ATP + sulfate <-> diphosphate(3-) + adenosine 5'-phosphosulfate  (intracellular)
   Genes: sat [VMUT_0492] or MetaCyc_GHEG_505_MONOMER

36. Inosine 5'-triphosphate pyrophosphohydrolase, EC 3.6.1.-, 3.6.1.19, 3.6.1.8
   H2O + ITP(3-) <-> H(+) + diphosphate(3-) + IMP(2-)  (intracellular)
   Genes: VMUT_RS09140 [VMUT_1771]

37. IMP:L-aspartate ligase (GDP-forming), EC 6.3.4.4
   H(+) + IMP(2-) + L-aspartate(1-) + GTP <-> 2 H(+) + GDP(2-) + N(6)-(1,2-dicarboxylatoethyl)-AMP(4-) + phosphate  (intracellular)
   Genes: VMUT_RS02760 [VMUT_0529] or MetaCyc_GHEG_543_MONOMER

38. N6-(1,2-dicarboxyethyl)AMP AMP-lyase (fumarate-forming), EC 4.3.2.2
   AMP + fumarate(2-) <-> N(6)-(1,2-dicarboxylatoethyl)-AMP(4-)  (intracellular)
   Genes: purB [VMUT_0530] or MetaCyc_GHEG_544_MONOMER

39. ATP:GDP phosphotransferase, EC 2.7.4.6, 2.7.4.8
   H(+) + GTP + ADP <-> ATP + GDP(2-)  (intracellular)
   Genes: VMUT_RS02325 [VMUT_0443] or pyk [VMUT_1565] or MetaCyc_GHEG_455_MONOMER

40. GTP phosphohydrolase, EC 3.6.1.15, 3.6.1.3, 3.6.1.5, 3.6.5.-, 3.6.5.1, 3.6.5.2, 3.6.5.3, 3.6.5.4, 3.6.5.5, 3.6.5.6, 3.6.5.n1
   H(+) + H2O + GTP <-> H(+) + GDP(2-) + phosphate  (intracellular)
   Genes: MetaCyc_GHEG_229_MONOMER

41. Inosine 5'-monophosphate phosphohydrolase, EC 3.1.3.1, 3.1.3.31, 3.1.3.5
   inosine + phosphate <-> IMP(2-) + H2O  (intracellular)
   Genes: surE [VMUT_2112] or MetaCyc_GHEG_2285_MONOMER

42. 2'-Deoxyinosine-5'-triphosphate pyrophosphohydrolase, EC 3.6.1.-, 3.6.1.19
   dITP + H2O <-> H(+) + diphosphate(3-) + dIMP  (intracellular)
   Genes: VMUT_RS09140 [VMUT_1771]

43. GTP diphosphate-lyase (cyclizing; 3',5'-cyclic-GMP-forming), EC 4.6.1.1, 4.6.1.2
   diphosphate(3-) + 3',5'-cyclic GMP(1-) <-> GTP  (intracellular)
   Genes: cyaB [VMUT_1775]

44. 1-(5'-Phosphoribosyl)-5-amino-4-imidazolecarboxamide:pyrophosphate phosphoribosyltransferase, EC 2.4.2.7
   5-phosphoribosyl diphosphate + 5-amino-4-imidazolecarboxyamide <-> diphosphate(3-) + 5-amino-1-(5-phospho-D-ribosyl)imidazole-4-carboxamide(2-)  (intracellular)
   Genes: VMUT_RS01950 [VMUT_0369] or VMUT_RS10060 [VMUT_1946]

45. 1-(5'-Phosphoribosyl)-5-amino-4-(N-succinocarboxamide)-imidazole AMP-lyase, EC 4.3.2.2
   (2S)-2-[5-amino-1-(5-O-phosphonato-beta-D-ribosyl)imidazole-4-carboxamido]succinate <-> 5-amino-1-(5-phospho-D-ribosyl)imidazole-4-carboxamide(2-) + fumarate(2-)  (intracellular)
   Genes: purB [VMUT_0530]

46. 5-formaminoimidazole-4-carboxamide-1-beta-D-ribofuranosyl 5'-monophosphate synthetase, EC 6.3.4.-
   ATP + 5-amino-1-(5-phospho-D-ribosyl)imidazole-4-carboxamide(2-) + formate <-> 5-formamido-1-(5-phospho-D-ribosyl)imidazole-4-carboxamide(2-) + ADP + phosphate  (intracellular)
   Genes: VMUT_RS10050 [VMUT_1944] or VMUT_RS10055 [VMUT_1945] or MetaCyc_GHEG_1982_MONOMER or MetaCyc_GHEG_1983_MONOMER

47. 10-Formyltetrahydrofolate:5'-phosphoribosyl-5-amino-4-imidazolecarboxamide formyltransferase, EC 2.1.2.3
   10-formyltetrahydrofolate(2-) + 5-amino-1-(5-phospho-D-ribosyl)imidazole-4-carboxamide(2-) <-> 5-formamido-1-(5-phospho-D-ribosyl)imidazole-4-carboxamide(2-) + (6S)-5,6,7,8-tetrahydrofolate  (intracellular)
   Genes: VMUT_RS10050 [VMUT_1944] or VMUT_RS10055 [VMUT_1945] or purT [VMUT_1941]

48. 10-Formyltetrahydrofolate:5'-phosphoribosylglycinamide formyltransferase, EC 2.1.2.2
   H(+) + N(2)-formyl-N(1)-(5-phospho-D-ribosyl)glycinamide(2-) + (6S)-5,6,7,8-tetrahydrofolate <-> 10-formyltetrahydrofolate(2-) + N(1)-(5-phospho-D-ribosyl)glycinamide(1-)  (intracellular)
   Genes: purT [VMUT_1941]

49. 5-Phospho-D-ribosylamine:glycine ligase (ADP-forming), EC 6.3.4.13
   H(+) + N(1)-(5-phospho-D-ribosyl)glycinamide(1-) + ADP + phosphate <-> glycine + ATP + 5-phosphonato-D-ribosylaminium(1-)  (intracellular)
   Genes: purD [VMUT_1940] or MetaCyc_GHEG_1978_MONOMER

50. ATP:D-ribose-5-phosphate diphosphotransferase, EC 2.7.6.1
   H(+) + AMP + 5-phosphoribosyl diphosphate <-> ATP + D-ribose 5-phosphate  (intracellular)
   Genes: prs [VMUT_1751] or MetaCyc_GHEG_1788_MONOMER

51. ADP-ribose ribophosphohydrolase, EC 3.6.1.-, 3.6.1.13, 3.6.1.21, 3.6.1.53
   H2O + ADP-D-ribose <-> 2 H(+) + AMP + D-ribose 5-phosphate  (intracellular)
   Genes: VMUT_RS03565 [VMUT_0688]

52. 1-(5-Phosphoribosyl)-5-amino-4-carboxyimidazole:L-aspartate ligase (ADP-forming), EC 6.3.2.6
   H(+) + (2S)-2-[5-amino-1-(5-O-phosphonato-beta-D-ribosyl)imidazole-4-carboxamido]succinate + ADP + phosphate <-> ATP + L-aspartate(1-) + 5-amino-1-(5-phosphonato-D-ribosyl)imidazole-4-carboxylate  (intracellular)
   Genes: purC [VMUT_1939] or MetaCyc_GHEG_1977_MONOMER

53. 5-carboxyamino-1-(5-phospho-D-ribosyl)imidazole carboxymutase, EC 5.4.99.18
   5-amino-1-(5-phosphonato-D-ribosyl)imidazole-4-carboxylate <-> 5-carboxylatoamino-1-(5-O-phosphonato-D-ribosyl)imidazole(3-)  (intracellular)
   Genes: purE [VMUT_1934]

54. ATP:ADP phosphatransferase, EC 2.4.2.12, 2.7.4.6, 3.6.4.10
   ATP + ADP <-> ATP + ADP  (intracellular)
   Genes: VMUT_RS02325 [VMUT_0443] or pyk [VMUT_1565]

55. ATP:AMP phosphotransferase, EC 2.7.4.3
   AMP + ATP <-> 2 ADP  (intracellular)
   Genes: VMUT_RS03715 [VMUT_0719] or MetaCyc_GHEG_735_MONOMER or MetaCyc_GHEG_1354_MONOMER

56. ATP:IDP phosphotransferase, EC 2.7.4.6
   H(+) + ATP + IDP <-> ITP(3-) + ADP  (intracellular)
   Genes: VMUT_RS02325 [VMUT_0443]

57. ATP:dIDP phosphotransferase, EC 2.7.4.6
   dIDP + ATP <-> dITP + ADP  (intracellular)
   Genes: VMUT_RS02325 [VMUT_0443]

58. ATP phosphohydrolase, EC 3.6.3.6
   H2O + ATP <-> H(+) + ADP + phosphate  (intracellular)
   Genes: VMUT_RS07245 [VMUT_1405] or VMUT_RS02665 [VMUT_0511] or VMUT_RS03115 [VMUT_0599] or VMUT_RS04805 [VMUT_0931] or VMUT_RS05085 [VMUT_0983] or VMUT_RS06565 [VMUT_1268] or VMUT_RS06570 [VMUT_1269] or VMUT_RS06615 [VMUT_1278] or VMUT_RS08965 [VMUT_1733] or MetaCyc_GHEG_167_MONOMER or MetaCyc_GHEG_414_MONOMER or MetaCyc_GHEG_809_MONOMER or MetaCyc_GHEG_810_MONOMER or MetaCyc_GHEG_1123_MONOMER or MetaCyc_GHEG_1370_MONOMER or MetaCyc_GHEG_1417_MONOMER or MetaCyc_GHEG_1481_MONOMER or MetaCyc_GHEG_1738_MONOMER or MetaCyc_GHEG_1740_MONOMER or MetaCyc_GHEG_1959_MONOMER or MetaCyc_GHEG_1979_MONOMER or MetaCyc_GHEG_2105_MONOMER

59. ATP:adenosine 5'-phosphotransferase, EC 2.7.1.20, 2.7.1.74
   H(+) + AMP + ADP <-> adenosine + ATP  (intracellular)
   Genes: surE [VMUT_2112]

60. Adenosine 5'-monophosphate phosphohydrolase, EC 3.1.3.1, 3.1.3.2, 3.1.3.31, 3.1.3.5, 3.1.3.6, 3.6.1.11, 3.6.1.5, 3.6.1.9
   adenosine + phosphate <-> AMP + H2O  (intracellular)
   Genes: surE [VMUT_2112] or MetaCyc_GHEG_2285_MONOMER

Subsystem: Purine metabolism